KBase model GCF_000067165.1: Pyrimidine metabolism
Organism: Sorangium cellulosum So ce56
41 reactions and 41 genes.
The model file names no subsystems; reactions are grouped by the subsystem or pathway that their identifiers have in BiGG, VMH, KEGG or MetaCyc, so a group may be only a fragment of its pathway.

- ATP + CMP + H+ ⇌ ADP + CDP in the cytosol. ATP:CMP phosphotransferase (EC 2.7.4.14, 2.7.4.25), encoded by SCE_RS35275.
- CDP + trdrd → H2O + dCDP + trdox in the cytosol. 2'-Deoxycytidine diphosphate:oxidized-thioredoxin 2'-oxidoreductase (EC 1.17.4.1), encoded by SCE_RS19875 or SCE_RS19870.
- ATP + dCDP ⇌ ADP + dCTP in the cytosol. ATP:dCDP phosphotransferase (EC 2.7.4.6), encoded by SCE_RS15150.
- ATP + H+ + dCMP ⇌ ADP + dCDP in the cytosol. ATP:dCMP phosphotransferase (EC 2.7.4.14, 2.7.4.25), encoded by SCE_RS35275.
- NADPH + H+ + trdox ⇌ NADP + trdrd in the cytosol. NADPH:oxidized-thioredoxin oxidoreductase (EC 1.6.4.5, 1.8.1.9), encoded by SCE_RS39120 and SCE_RS33410 and SCE_RS45045 and SCE_RS11030 and SCE_RS22320.
- UDP + trdrd → H2O + dUDP + trdox in the cytosol. 2'-Deoxyuridine 5'-diphosphate:oxidized-thioredoxin 2'-oxidoreductase (EC 1.17.4.1), encoded by SCE_RS19875 or SCE_RS19870.
- ATP + dUDP ⇌ ADP + dUTP in the cytosol. ATP:dUDP phosphotransferase (EC 2.7.4.6), encoded by SCE_RS15150.
- H2O + dUTP → PPi + 2 H+ + dUMP in the cytosol. dUTP nucleotidohydrolase (EC 3.6.1.19, 3.6.1.23), encoded by SCE_RS17540.
- H2O + dUMP → Phosphate + Deoxyuridine in the cytosol. 2'-Deoxyuridine 5'-monophosphate phosphohydrolase (EC 3.1.3.5), encoded by (SCE_RS50160 and SCE_RS36110 and SCE_RS06410 and SCE_RS29615) or SCE_RS15320.
- Phosphate + Deoxyuridine ⇌ Uracil + deoxyribose-1-phosphate in the cytosol. deoxyuridine:orthophosphate 2-deoxy-D-ribosyltransferase (EC 2.4.2.1, 2.4.2.23, 2.4.2.3), encoded by SCE_RS30115 or SCE_RS12485.
- Uracil + ribose-5-phosphate → H2O + Pseudouridine 5'-phosphate in the cytosol. uracil hydro-lyase (adding D-ribose 5-phosphate;pseudouridine-5'-phosphate-forming) (EC 3.2.-.-, 4.2.1.70), encoded by (SCE_RS41280 and SCE_RS22015) or (SCE_RS30490 and SCE_RS33235 and SCE_RS16185 and SCE_RS19685 and SCE_RS00055).
- Uracil + PRPP → PPi + H+ + UMP in the cytosol. UMP:diphosphate phospho-alpha-D-ribosyltransferase (EC 2.4.2.9), encoded by SCE_RS19590 and SCE_RS12640.
- H2O + UMP → Phosphate + Uridine in the cytosol. Uridine 5'-monophosphate phosphohydrolase (EC 3.1.3.5), encoded by SCE_RS50160 and SCE_RS36110 and SCE_RS06410 and SCE_RS29615.
- Phosphate + Uridine ⇌ Uracil + Ribose 1-phosphate in the cytosol. Uridine:phosphate alpha-D-ribosyltransferase (EC 2.4.2.2, 2.4.2.3), encoded by SCE_RS12485.
- NADP + Hydrouracil ⇌ NADPH + H+ + Uracil in the cytosol. 5,6-Dihydrouracil:NADP+ oxidoreductase (EC 1.3.1.2), encoded by SCE_RS32805.
- Phosphate + Cytidine ⇌ Cytosine + Ribose 1-phosphate in the cytosol. Cytidine:orthophosphate alpha-D-ribosyltransferase (EC 2.4.2.2), encoded by SCE_RS12485.
- H2O + H+ + Cytosine → NH3 + Uracil in the cytosol. Cytosine aminohydrolase (EC 3.5.4.1), encoded by SCE_RS21185.
- ATP + H+ + UMP → ADP + UDP in the cytosol. ATP:UMP phosphotransferase (EC 2.7.4.14, 2.7.4.22, 2.7.4.4), no gene assigned.
- 5-10-Methylenetetrahydrofolate + dUMP → dTMP + Dihydrofolate in the cytosol. 5,10-Methylenetetrahydrofolate:dUMP C-methyltransferase (EC 2.1.1.45), no gene assigned.
- H2O + dTMP → Phosphate + Thymidine in the cytosol. Thymidylate 5'-phosphohydrolase (EC 3.1.3.35, 3.1.3.5), encoded by SCE_RS50160 and SCE_RS36110 and SCE_RS06410 and SCE_RS29615.
- ATP + H+ + dTMP ⇌ ADP + dTDP in the cytosol. ATP:dTMP phosphotransferase (EC 2.7.4.12, 2.7.4.13, 2.7.4.9), encoded by SCE_RS04370.
- ATP + dTDP ⇌ ADP + TTP in the cytosol. ATP:dTDP phosphotransferase (EC 2.7.4.6), encoded by SCE_RS15150.
- ATP + CDP ⇌ ADP + CTP in the cytosol. ATP:CDP phosphotransferase (EC 2.7.4.6), encoded by SCE_RS15150.
- ATP + NH3 + UTP ⇌ ADP + Phosphate + CTP + 2 H+ in the cytosol. UTP:ammonia ligase(ADP-forming) (EC 6.3.4.2), encoded by SCE_RS28880 and SCE_RS37085 and SCE_RS25295.
- H2O + dCMP → Phosphate + Deoxycytidine in the cytosol. 2'-Deoxycytidine 5'-monophosphate phosphohydrolase (EC 3.1.3.-, 3.1.3.5), encoded by SCE_RS50160 and SCE_RS36110 and SCE_RS06410 and SCE_RS29615.
- H2O + H+ + Deoxycytidine → NH3 + Deoxyuridine in the cytosol. Deoxycytidine aminohydrolase (EC 3.5.4.14, 3.5.4.5), encoded by SCE_RS30120.
- H2O + H+ + dCMP → NH3 + dUMP in the cytosol. dCMP aminohydrolase (EC 3.5.4.12), encoded by SCE_RS46185.
- PRPP + Orotate → PPi + H+ + Orotidylic acid in the cytosol. Orotidine-5'-phosphate:diphosphate phospho-alpha-D-ribosyl-transferase (EC 2.4.2.10), encoded by SCE_RS02345.
- H+ + Orotidylic acid → CO2 + UMP in the cytosol. orotidine-5'-phosphate carboxy-lyase (UMP-forming) (EC 4.1.1.23), encoded by SCE_RS18955.
- H2O + S-Dihydroorotate ⇌ H+ + N-Carbamoyl-L-aspartate in the cytosol. (S)-Dihydroorotate amidohydrolase (EC 3.5.2.3), encoded by SCE_RS21935.
- H2O + CMP → Phosphate + Cytidine in the cytosol. Cytidine-5'-monophosphate phosphohydrolase (EC 3.1.3.5, 3.1.3.91), encoded by SCE_RS50160 and SCE_RS36110 and SCE_RS06410 and SCE_RS29615.
- ITP + Cytidine ⇌ CMP + H+ + IDP in the cytosol. ITP:cytidine 5'-phosphotransferase (EC 2.7.1.48), encoded by SCE_RS35275.
- H2O + H+ + Cytidine → NH3 + Uridine in the cytosol. Cytidine aminohydrolase (EC 3.5.4.5), encoded by SCE_RS30120.
- H2O + H+ + 5-Methylcytosine → NH3 + Thymine in the cytosol. 5-Methylcytosine aminohydrolase (EC 3.5.4.1), encoded by SCE_RS21185.
- NADP + Dihydrothymine ⇌ NADPH + H+ + Thymine in the cytosol. 5,6-Dihydrothymine:NADP+ oxidoreductase (EC 1.3.1.2), encoded by SCE_RS32805.
- H2O + 2 ATP + L-Glutamine + H2CO3 → 2 ADP + Phosphate + L-Glutamate + 2 H+ + Carbamoylphosphate in the cytosol. hydrogen-carbonate:L-glutamine amido-ligase (ADP-forming, carbamate-phosphorylating) (EC 6.3.5.5), encoded by SCE_RS12305 and SCE_RS12300.
- L-Aspartate + Carbamoylphosphate → Phosphate + H+ + N-Carbamoyl-L-aspartate in the cytosol. Carbamoyl-phosphate:L-aspartate carbamoyltransferase (EC 2.1.3.2), encoded by SCE_RS19595.
- H2O + Hydrouracil → H+ + 3-Ureidopropanoate in the cytosol. 5,6-Dihydrouracil amidohydrolase (EC 3.5.2.2), encoded by SCE_RS32815.
- H2O + Dihydrothymine → H+ + 3-Ureidoisobutyrate in the cytosol. 5,6-Dihydrothymine amidohydrolase (EC 3.5.2.2), encoded by SCE_RS32815.
- ATP + UDP ⇌ ADP + UTP in the cytosol. ATP:UDP phosphotransferase (EC 2.7.4.6), encoded by SCE_RS15150.
- H2O + ATP + L-Glutamine + UTP → ADP + Phosphate + L-Glutamate + CTP + 2 H+ in the cytosol. UTP:L-glutamine amido-ligase (ADP-forming) (EC 6.3.4.2), encoded by SCE_RS28880 and SCE_RS37085 and SCE_RS25295.